One subsystem of SRR9220570.asm1 (Gibbons-Lab/2021_microbiome_course_data), a genome-scale metabolic model of an organism or community that the file does not name: 201 reactions and 96 genes (part 1 of 2).
The model file names no subsystems; reactions are grouped by the subsystem or pathway that their identifiers have in BiGG, VMH, KEGG or MetaCyc, so a group may be only a fragment of its pathway.

reaction | equation | compartment | EC | gene rule | PMID
1,2 diacylglycerol transport via flipping (periplasm to cytoplasm, n-C14:0) | 1,2-Diacyl-sn-glycerol (ditetradecanoyl, n-C14:0) [periplasm] => 1,2-Diacyl-sn-glycerol (ditetradecanoyl, n-C14:0) [cytosol] | several | - | - | -
1,2 diacylglycerol transport via flipping (periplasm to cytoplasm, n-C14:1) | 1,2-Diacyl-sn-glycerol (ditetradec-7-enoyl, n-C14:1) [periplasm] => 1,2-Diacyl-sn-glycerol (ditetradec-7-enoyl, n-C14:1) [cytosol] | several | - | - | -
1,2 diacylglycerol transport via flipping (periplasm to cytoplasm, n-C16:0) | 1,2-Diacyl-sn-glycerol (dihexadecanoyl, n-C16:0) [periplasm] => 1,2-Diacyl-sn-glycerol (dihexadecanoyl, n-C16:0) [cytosol] | several | - | - | -
1,2 diacylglycerol transport via flipping (periplasm to cytoplasm, n-C16:1) | 1,2-Diacyl-sn-glycerol (dihexadec-9-enoyl, n-C16:1) [periplasm] => 1,2-Diacyl-sn-glycerol (dihexadec-9-enoyl, n-C16:1) [cytosol] | several | - | - | -
1,2 diacylglycerol transport via flipping (periplasm to cytoplasm, n-C18:0) | 1,2-Diacyl-sn-glycerol (dioctadecanoyl, n-C18:0) [periplasm] => 1,2-Diacyl-sn-glycerol (dioctadecanoyl, n-C18:0) [cytosol] | several | - | - | -
1,2 diacylglycerol transport via flipping (periplasm to cytoplasm, n-C18:1) | 1,2-Diacyl-sn-glycerol (dioctadec-11-enoyl, n-C18:1) [periplasm] => 1,2-Diacyl-sn-glycerol (dioctadec-11-enoyl, n-C18:1) [cytosol] | several | - | - | -
2 5 diketo D gluconate transport via proton symport  reversible  periplasm | 2,5-diketo-D-gluconate [periplasm] + H+ [periplasm] => 2,5-diketo-D-gluconate [cytosol] + H+ [cytosol] | several | - | - | -
2-Acyl-sn-glycero-3-phosphoethanolamine (n-C12:0) transporter via facilitated diffusion (periplasm) | 2-Acyl-sn-glycero-3-phosphoethanolamine (n-C12:0) [periplasm] => 2-Acyl-sn-glycero-3-phosphoethanolamine (n-C12:0) [cytosol] | several | - | - | -
2-Acyl-sn-glycero-3-phosphoethanolamine (n-C14:0) transporter via facilitated diffusion (periplasm) | 2-Acyl-sn-glycero-3-phosphoethanolamine (n-C14:0) [periplasm] => 2-Acyl-sn-glycero-3-phosphoethanolamine (n-C14:0) [cytosol] | several | - | - | -
2-Acyl-sn-glycero-3-phosphoethanolamine (n-C14:1) transporter via facilitated diffusion (periplasm) | 2-Acyl-sn-glycero-3-phosphoethanolamine (n-C14:1) [periplasm] => 2-Acyl-sn-glycero-3-phosphoethanolamine (n-C14:1) [cytosol] | several | - | - | -
2-Acyl-sn-glycero-3-phosphoethanolamine (n-C16:0) transporter via facilitated diffusion (periplasm) | 2-Acyl-sn-glycero-3-phosphoethanolamine (n-C16:0) [periplasm] => 2-Acyl-sn-glycero-3-phosphoethanolamine (n-C16:0) [cytosol] | several | - | - | -
2-Acyl-sn-glycero-3-phosphoethanolamine (n-C16:1) transporter via facilitated diffusion (periplasm) | 2-Acyl-sn-glycero-3-phosphoethanolamine (n-C16:1) [periplasm] => 2-Acyl-sn-glycero-3-phosphoethanolamine (n-C16:1) [cytosol] | several | - | - | -
2-Acyl-sn-glycero-3-phosphoethanolamine (n-C18:0) transporter via facilitated diffusion (periplasm) | 2-Acyl-sn-glycero-3-phosphoethanolamine (n-C18:0) [periplasm] => 2-Acyl-sn-glycero-3-phosphoethanolamine (n-C18:0) [cytosol] | several | - | - | -
2-Acyl-sn-glycero-3-phosphoethanolamine (n-C18:1) transporter via facilitated diffusion (periplasm) | 2-Acyl-sn-glycero-3-phosphoethanolamine (n-C18:1) [periplasm] => 2-Acyl-sn-glycero-3-phosphoethanolamine (n-C18:1) [cytosol] | several | - | - | -
2-Acyl-sn-glycero-3-phosphoglycerol (n-C12:0) transporter via facilitated diffusion (periplasm) | 2-Acyl-sn-glycero-3-phosphoglycerol (n-C12:0) [periplasm] => 2-Acyl-sn-glycero-3-phosphoglycerol (n-C12:0) [cytosol] | several | - | - | -
2-Acyl-sn-glycero-3-phosphoglycerol (n-C14:0) transporter via facilitated diffusion (periplasm) | 2-Acyl-sn-glycero-3-phosphoglycerol (n-C14:0) [periplasm] => 2-Acyl-sn-glycero-3-phosphoglycerol (n-C14:0) [cytosol] | several | - | - | -
2-Acyl-sn-glycero-3-phosphoglycerol (n-C14:1) transporter via facilitated diffusion (periplasm) | 2-Acyl-sn-glycero-3-phosphoglycerol (n-C14:1) [periplasm] => 2-Acyl-sn-glycero-3-phosphoglycerol (n-C14:1) [cytosol] | several | - | - | -
2-Acyl-sn-glycero-3-phosphoglycerol (n-C16:0) transporter via facilitated diffusion (periplasm) | 2-Acyl-sn-glycero-3-phosphoglycerol (n-C16:0) [periplasm] => 2-Acyl-sn-glycero-3-phosphoglycerol (n-C16:0) [cytosol] | several | - | - | -
2-Acyl-sn-glycero-3-phosphoglycerol (n-C16:1) transporter via facilitated diffusion (periplasm) | 2-Acyl-sn-glycero-3-phosphoglycerol (n-C16:1) [periplasm] => 2-Acyl-sn-glycero-3-phosphoglycerol (n-C16:1) [cytosol] | several | - | - | -
2-Acyl-sn-glycero-3-phosphoglycerol (n-C18:0) transporter via facilitated diffusion (periplasm) | 2-Acyl-sn-glycero-3-phosphoglycerol (n-C18:0) [periplasm] => 2-Acyl-sn-glycero-3-phosphoglycerol (n-C18:0) [cytosol] | several | - | - | -
2-Acyl-sn-glycero-3-phosphoglycerol (n-C18:1) transporter via facilitated diffusion (periplasm) | 2-Acyl-sn-glycero-3-phosphoglycerol (n-C18:1) [periplasm] => 2-Acyl-sn-glycero-3-phosphoglycerol (n-C18:1) [cytosol] | several | - | - | -
3OXOADPt LPAREN pp RPAREN | 3-Oxoadipate [periplasm] + H+ [periplasm] => 3-Oxoadipate [cytosol] + H+ [cytosol] | several | - | k141_29_121 | -
3,4DHBZ1t LPAREN pp RPAREN | 3,4-Dihydroxybenzoate [periplasm] + H+ [periplasm] => 3,4-Dihydroxybenzoate [cytosol] + H+ [cytosol] | several | - | k141_9_100 | -
4 Oxopentanoate transport via Na symport | 4 Oxopentanoate [periplasm] + Sodium [periplasm] => 4 Oxopentanoate [cytosol] + Sodium [cytosol] | several | - | - | -
5-Dehydro-D-gluconate transport via proton symport, reversible (periplasm) | 5-Dehydro-D-gluconate [periplasm] + H+ [periplasm] => 5-Dehydro-D-gluconate [cytosol] + H+ [cytosol] | several | - | k141_19_135 | -
4-aminobutyrate transport in via proton symport (periplasm) | 4-Aminobutanoate [periplasm] + H+ [periplasm] => 4-Aminobutanoate [cytosol] + H+ [cytosol] | several | - | k141_19_233 | -
N-Acetyl-D-glucosamine transport via PEP:Pyr PTS  (periplasm) | N-Acetyl-D-glucosamine [periplasm] + Phosphoenolpyruvate [cytosol] => N-Acetyl-D-glucosamine 6-phosphate [cytosol] + Pyruvate [cytosol] | several | - | k141_19_103 or k141_19_306 or (k141_19_103 and k141_19_306) | -
Adenine transport via proton symport (reversible) (periplasm) | Adenine [periplasm] + H+ [periplasm] => Adenine [cytosol] + H+ [cytosol] | several | - | k141_19_219 or k141_29_255 | -
2-oxoglutarate reversible transport via symport (periplasm) | 2-Oxoglutarate [periplasm] + H+ [periplasm] => 2-Oxoglutarate [cytosol] + H+ [cytosol] | several | - | k141_29_121 | -
D-alanyl-D-alanine (DalaDala) transport via ABC system (periplasm) | D-Alanyl-D-alanine [periplasm] + ATP [cytosol] + H2O [cytosol] => ADP [cytosol] + D-Alanyl-D-alanine [cytosol] + H+ [cytosol] + Phosphate [cytosol] | several | - | (k141_29_13 and k141_29_14 and k141_9_91) or (k141_19_241 and k141_29_14 and k141_9_121 and k141_9_89) or (k141_19_240 and k141_9_121 and k141_9_88 and k141_9_89 and k141_9_92) or (k141_19_241 and k141_23_31 and k141_29_14 and k141_9_121 and k141_9_89) or (k141_19_241 and k141_29_14 and k141_9_121 and k141_9_89 and k141_9_92) or (k141_29_13 and k141_9_119 and k141_9_121 and k141_9_88 and k141_9_92) or (k141_9_119 and k141_9_121 and k141_9_88 and k141_9_89 and k141_9_92) | -
L-alanine transport via ABC system (periplasm) | L-Alanine [periplasm] + ATP [cytosol] + H2O [cytosol] => ADP [cytosol] + L-Alanine [cytosol] + H+ [cytosol] + Phosphate [cytosol] | several | - | k141_28_18 and k141_28_19 and k141_28_20 and k141_28_21 | -
L-alanine transport in via proton symport (periplasm) | L-Alanine [periplasm] + H+ [periplasm] => L-Alanine [cytosol] + H+ [cytosol] | several | - | k141_19_6 | -
Arginine/agmatine antiport (periplasm) | Agmatine [cytosol] + L-Arginine [periplasm] <=> Agmatine [periplasm] + L-Arginine [cytosol] | several | - | - | -
L-arginine transport via ABC system (periplasm) | L-Arginine [periplasm] + ATP [cytosol] + H2O [cytosol] => ADP [cytosol] + L-Arginine [cytosol] + H+ [cytosol] + Phosphate [cytosol] | several | 3.6.3.21 | k141_3_3 or (k141_19_22 and k141_29_131) or (k141_21_8 and k141_29_131) or (k141_22_4 and k141_22_5) or (k141_22_4 and k141_9_255) or (k141_22_5 and k141_29_131) or (k141_29_126 and k141_29_127) or (k141_29_131 and k141_3_3) or (k141_22_3 and k141_22_5 and k141_29_131) or (k141_22_4 and k141_29_128 and k141_29_32) | -
L lysine transport in via proton symport  periplasm | L-Arginine [periplasm] + H+ [periplasm] => L-Arginine [cytosol] + H+ [cytosol] | several | - | k141_23_58 | -
L-aspartate transport via ABC system (periplasm) | L-Aspartate [periplasm] + ATP [cytosol] + H2O [cytosol] => ADP [cytosol] + L-Aspartate [cytosol] + H+ [cytosol] + Phosphate [cytosol] | several | 3.6.3.21 | (k141_21_15 and k141_29_128) or (k141_29_128 and k141_29_130) or (k141_29_128 and k141_29_31) or (k141_22_4 and k141_29_128 and k141_29_32) | -
Beta-alanine transport in via proton symport (periplasm) | Beta-Alanine [periplasm] + H+ [periplasm] => Beta-Alanine [cytosol] + H+ [cytosol] | several | - | k141_19_6 | -
Bicarbonate transport via ABC system (periplasm) | ATP [cytosol] + H2O [cytosol] + Bicarbonate [periplasm] => ADP [cytosol] + H+ [cytosol] + Bicarbonate [cytosol] + Phosphate [cytosol] | several | - | k141_29_260 | -
Benzyl alcohol transport in via proton symport (periplasm) | Benzyl alcohol [periplasm] + H+ [periplasm] => Benzyl alcohol [cytosol] + H+ [cytosol] | several | - | - | -
Calcium transport via ABC system (periplasm) | ATP [cytosol] + Calcium [periplasm] + H2O [cytosol] => ADP [cytosol] + Calcium [cytosol] + H+ [cytosol] + Phosphate [cytosol] | several | 3.6.3.8 | k141_7_3 or k141_9_82 | -
Cellobiose transport via PEPPyr PTS | Cellobiose [extracellular space] + Phosphoenolpyruvate [cytosol] => 6-Phospho-beta-D-glucosyl-(1,4)-D-glucose [cytosol] + Pyruvate [cytosol] | several | - | k141_19_103 | -
L-Cysteinylglycine (Cys-Gly) transport via ABC system (periplasm) | ATP [cytosol] + Cys Gly [periplasm] + H2O [cytosol] => ADP [cytosol] + Cys Gly [cytosol] + H+ [cytosol] + Phosphate [cytosol] | several | - | (k141_19_241 and k141_29_14 and k141_9_121 and k141_9_89) or (k141_19_240 and k141_9_121 and k141_9_88 and k141_9_89 and k141_9_92) or (k141_19_241 and k141_23_31 and k141_29_14 and k141_9_121 and k141_9_89) or (k141_19_241 and k141_29_14 and k141_9_121 and k141_9_89 and k141_9_92) or (k141_29_13 and k141_9_119 and k141_9_121 and k141_9_88 and k141_9_92) or (k141_9_119 and k141_9_121 and k141_9_88 and k141_9_89 and k141_9_92) | -
Choline transport via ABC system (periplasm) | ATP [cytosol] + Choline [periplasm] + H2O [cytosol] => ADP [cytosol] + Choline [cytosol] + H+ [cytosol] + Phosphate [cytosol] | several | - | k141_28_3 | -
Chitobiose transport via PEP:Pyr PTS (periplasm) | N,N'-diacetylchitobiose [periplasm] + Phosphoenolpyruvate [cytosol] => Diacetylchitobiose-6-phosphate [cytosol] + Pyruvate [cytosol] | several | - | k141_19_103 | -
Citrate proton symport periplasm | Citrate [periplasm] + H+ [periplasm] => Citrate [cytosol] + H+ [cytosol] | several | - | k141_29_121 | -
Chloramphenicol transport via diffusion  periplasm to cytosol | Chloramphenicol [periplasm] => Chloramphenicol [cytosol] | several | - | - | -
CO2 transporter via diffusion (periplasm) | CO2 [periplasm] <=> CO2 [cytosol] | several | - | none (spontaneous) | -
Creatine transport via proton symport  reversible  periplasm | Creatine cytosol [periplasm] + H+ [periplasm] => Creatine cytosol [cytosol] + H+ [cytosol] | several | - | k141_29_121 | -
L-carnitine transport via ABC system (periplasm) | ATP [cytosol] + L-Carnitine [periplasm] + H2O [cytosol] => ADP [cytosol] + L-Carnitine [cytosol] + H+ [cytosol] + Phosphate [cytosol] | several | - | k141_29_37 or k141_29_544 or (k141_25_16 and k141_29_544) | -
L-carnitine outward transport (H+ antiport) | L-Carnitine [periplasm] + H+ [periplasm] => L-Carnitine [cytosol] + H+ [cytosol] | several | - | k141_29_121 | -
Cretinine transport via proton symport  reversible  periplasm | Creatinine [periplasm] + H+ [periplasm] => Creatinine [cytosol] + H+ [cytosol] | several | - | - | -
Crotonobetaine transport via ABC system (periplasm) | ATP [cytosol] + Crotonobetaine [periplasm] + H2O [cytosol] => ADP [cytosol] + Crotonobetaine [cytosol] + H+ [cytosol] + Phosphate [cytosol] | several | - | k141_29_37 or k141_29_544 or (k141_25_16 and k141_29_544) | -
Cronobetaine outward transport (H+ antiport) | Crotonobetaine [periplasm] + H+ [periplasm] <=> Crotonobetaine [cytosol] + H+ [cytosol] | several | - | k141_29_121 | -
Copper transport via ABC system (periplasm) | ATP [cytosol] + Copper [periplasm] + H2O [cytosol] => ADP [cytosol] + Copper [cytosol] + H+ [cytosol] + Phosphate [cytosol] | several | 3.6.3.4 | k141_12_22 or k141_29_231 | -
Cytidine transport in via proton symport (periplasm) | Cytidine [periplasm] + H+ [periplasm] => Cytidine [cytosol] + H+ [cytosol] | several | - | - | -
Co transport via diffusion (periplasm to cytosol) | Carbon monoxide [periplasm] <=> Carbon monoxide [cytosol] | several | - | none (spontaneous) | -
D-alanine transport via ABC peptide transporter | D-Alanine [periplasm] + ATP [cytosol] + H2O [cytosol] => ADP [cytosol] + D-Alanine [cytosol] + H+ [cytosol] + Phosphate [cytosol] | several | - | k141_28_18 and k141_28_19 and k141_28_20 and k141_28_21 | -
D-alanine transport in via proton symport (periplasm) | D-Alanine [periplasm] + H+ [periplasm] => D-Alanine [cytosol] + H+ [cytosol] | several | - | k141_19_6 | -
D-serine transport in via proton symport (periplasm) | H+ [periplasm] + D-Serine [periplasm] => H+ [cytosol] + D-Serine [cytosol] | several | - | k141_19_6 | -
1-deoxy-d-xyluose transport | 1-deoxy-D-xylulose [periplasm] + H+ [periplasm] => 1-deoxy-D-xylulose [cytosol] + H+ [cytosol] | several | - | - | -
Ethanolamine transport in via proton symport | Ethanolamine [periplasm] + H+ [periplasm] => Ethanolamine [cytosol] + H+ [cytosol] | several | - | k141_29_22 | -
Formaldehyde transport via diffusion (periplasm) | Formaldehyde [periplasm] <=> Formaldehyde [cytosol] | several | - | none (spontaneous) | -
Enterochelin transport2 via ABC system periplasm | ATP [cytosol] + Enterochelin [cytosol] + H2O [cytosol] => ADP [cytosol] + Enterochelin [periplasm] + H+ [cytosol] + Phosphate [cytosol] | several | - | k141_6_14 | -
Fructose transport via PEP:Pyr PTS (f6p generating) (periplasm) | D-Fructose [periplasm] + Phosphoenolpyruvate [cytosol] => D-Fructose 6-phosphate [cytosol] + Pyruvate [cytosol] | several | - | k141_19_103 | -
D-fructose transport via PEP:Pyr PTS (periplasm) | D-Fructose [periplasm] + Phosphoenolpyruvate [cytosol] => D-Fructose 1-phosphate [cytosol] + Pyruvate [cytosol] | several | - | k141_19_103 | -
Sn-glycerol-3-phosphocholine transport via ABC system (periplasm) | ATP [cytosol] + Sn-Glycero-3-phosphocholine [periplasm] + H2O [cytosol] => ADP [cytosol] + Sn-Glycero-3-phosphocholine [cytosol] + H+ [cytosol] + Phosphate [cytosol] | several | - | (k141_17_7 and k141_21_23 and k141_5_22) or (k141_21_23 and k141_3_8 and k141_5_22) | -
Sn-glycerol-3-phosphoethanolamine transport via ABC system (periplasm) | ATP [cytosol] + Sn-Glycero-3-phosphoethanolamine [periplasm] + H2O [cytosol] => ADP [cytosol] + Sn-Glycero-3-phosphoethanolamine [cytosol] + H+ [cytosol] + Phosphate [cytosol] | several | - | (k141_17_7 and k141_21_23 and k141_5_22) or (k141_21_23 and k141_3_8 and k141_5_22) | -
Sn-glycerol-3-phosphoglycerol transport via ABC system (periplasm) | ATP [cytosol] + Glycerophosphoglycerol [periplasm] + H2O [cytosol] => ADP [cytosol] + Glycerophosphoglycerol [cytosol] + H+ [cytosol] + Phosphate [cytosol] | several | - | (k141_17_7 and k141_21_23 and k141_5_22) or (k141_21_23 and k141_3_8 and k141_5_22) | -
Sn-glycerol-3-phosphoethanolamine transport via ABC system (periplasm) | ATP [cytosol] + Sn-Glycero-3-phospho-1-inositol [periplasm] + H2O [cytosol] => ADP [cytosol] + Sn-Glycero-3-phospho-1-inositol [cytosol] + H+ [cytosol] + Phosphate [cytosol] | several | - | (k141_17_7 and k141_21_23 and k141_5_22) or (k141_21_23 and k141_3_8 and k141_5_22) | -
D-galactose transport via ABC system (periplasm) | ATP [cytosol] + D-Galactose [periplasm] + H2O [cytosol] => ADP [cytosol] + D-Galactose [cytosol] + H+ [cytosol] + Phosphate [cytosol] | several | 3.6.3.17 | k141_29_139 or (k141_29_138 and k141_29_140 and k141_29_141) or (k141_29_138 and k141_29_139 and k141_29_140 and k141_29_141) | -
D-gluconate transport via proton symport, reversible (periplasm) | D-Gluconate [periplasm] + H+ [periplasm] => D-Gluconate [cytosol] + H+ [cytosol] | several | - | k141_19_135 | -
D-glucose transport via ABC system (periplasm) | ATP [cytosol] + D-Glucose [periplasm] + H2O [cytosol] => ADP [cytosol] + D-Glucose [cytosol] + H+ [cytosol] + Phosphate [cytosol] | several | 3.6.3.17 | k141_29_139 or (k141_21_23 and k141_28_33 and k141_6_31) | -
D-glucose transport via PEP:Pyr PTS (periplasm) | D-Glucose [periplasm] + Phosphoenolpyruvate [cytosol] => D-Glucose 6-phosphate [cytosol] + Pyruvate [cytosol] | several | - | k141_19_103 | -
L-glutamine transport via ABC system (periplasm) | ATP [cytosol] + L-Glutamine [periplasm] + H2O [cytosol] => ADP [cytosol] + L-Glutamine [cytosol] + H+ [cytosol] + Phosphate [cytosol] | several | 3.6.3.21 | (k141_22_5 and k141_29_126) or (k141_29_126 and k141_29_127) or (k141_29_126 and k141_29_128) | -
Glutarate reversible transport via symport  periplasm | Glutarate [periplasm] + H+ [periplasm] => Glutarate [cytosol] + H+ [cytosol] | several | - | k141_29_121 | -
L-glutamate transport via ABC system (periplasm) | ATP [cytosol] + L-Glutamate [periplasm] + H2O [cytosol] => ADP [cytosol] + L-Glutamate [cytosol] + H+ [cytosol] + Phosphate [cytosol] | several | 3.6.3.21 | (k141_21_15 and k141_29_128) or (k141_29_128 and k141_29_130) or (k141_29_128 and k141_29_31) or (k141_22_4 and k141_29_128 and k141_29_32) | -
Glyceraldehyde facilitated diffusion (periplasm) | D-Glyceraldehyde [periplasm] <=> D-Glyceraldehyde [cytosol] | several | - | k141_23_6 | -
Sn-Glycerol 3-phosphate transport via ABC system (periplasm) | ATP [cytosol] + Glycerol 3-phosphate [periplasm] + H2O [cytosol] => ADP [cytosol] + Glycerol 3-phosphate [cytosol] + H+ [cytosol] + Phosphate [cytosol] | several | 3.6.3.20 | (k141_17_7 and k141_21_23 and k141_5_22) or (k141_21_23 and k141_3_8 and k141_5_22) | -
Glycerol transport via channel (periplasm) | Glycerol [cytosol] <=> Glycerol [periplasm] | several | - | k141_23_6 (can also be spontaneous) | -
Guanosine transport in via proton symport (periplasm) | Guanosine [periplasm] + H+ [periplasm] => Guanosine [cytosol] + H+ [cytosol] | several | - | - | -
Guanine transport in via proton symport (periplasm) | Guanine [periplasm] + H+ [periplasm] => Guanine [cytosol] + H+ [cytosol] | several | - | k141_19_219 or k141_29_255 | -
Guanine transport via diffusion (periplasm) | Guanine [periplasm] <=> Guanine [cytosol] | several | - | k141_19_219 | -
H2O transport via diffusion (periplasm) | H2O [periplasm] <=> H2O [cytosol] | several | - | none (spontaneous) | -
Mercury  Hg2  transport via diffusion  periplasm to cytoplasm | Mercury charged 2 [periplasm] => Mercury charged 2 [cytosol] | several | - | - | -
L-histidine transport via ABC system (periplasm) | ATP [cytosol] + H2O [cytosol] + L-Histidine [periplasm] => ADP [cytosol] + H+ [cytosol] + L-Histidine [cytosol] + Phosphate [cytosol] | several | 3.6.3.21 | k141_3_3 or (k141_22_5 and k141_29_131) or (k141_22_4 and k141_29_128 and k141_29_32) or (k141_29_129 and k141_29_131 and k141_3_3) or (k141_28_18 and k141_28_19 and k141_28_20 and k141_28_21) | -
L-histidine reversible transport via proton symport (periplasm) | H+ [periplasm] + L-Histidine [periplasm] => H+ [cytosol] + L-Histidine [cytosol] | several | - | k141_13_96 | -
Hypoxanthine transport in via proton symport (periplasm) | H+ [periplasm] + Hypoxanthine [periplasm] => H+ [cytosol] + Hypoxanthine [cytosol] | several | - | k141_19_219 | -
Hypoxanthine transport (periplasm) | Hypoxanthine [periplasm] <=> Hypoxanthine [cytosol] | several | - | k141_19_219 | -
L-idonate transport via proton symport, reversible (periplasm) | H+ [periplasm] + L-Idonate [periplasm] => H+ [cytosol] + L-Idonate [cytosol] | several | 3.6.3 | k141_19_135 | -
L-leucine transport via ABC system (periplasm) | ATP [cytosol] + H2O [cytosol] + L-Leucine [periplasm] => ADP [cytosol] + H+ [cytosol] + L-Leucine [cytosol] + Phosphate [cytosol] | several | - | (k141_22_4 and k141_29_128 and k141_29_32) or (k141_28_18 and k141_28_19 and k141_28_20 and k141_28_21) | -
L-lysine transport via ABC system (periplasm) | ATP [cytosol] + H2O [cytosol] + L-Lysine [periplasm] => ADP [cytosol] + H+ [cytosol] + L-Lysine [cytosol] + Phosphate [cytosol] | several | 3.6.3.21 | k141_3_3 or (k141_22_4 and k141_22_5) or (k141_22_5 and k141_29_131) or (k141_29_126 and k141_29_127) or (k141_29_128 and k141_3_1) or (k141_29_131 and k141_3_3) or (k141_21_15 and k141_29_127 and k141_29_34) or (k141_22_3 and k141_22_5 and k141_29_131) | -
L-lysine transport in via proton symport (periplasm) | H+ [periplasm] + L-Lysine [periplasm] => H+ [cytosol] + L-Lysine [cytosol] | several | - | k141_23_58 | -
Maltohexaose transport via ABC system (periplasm) | ATP [cytosol] + H2O [cytosol] + Maltohexaose [periplasm] => ADP [cytosol] + H+ [cytosol] + Maltohexaose [cytosol] + Phosphate [cytosol] | several | - | (k141_21_23 and k141_25_16 and k141_26_27) or (k141_21_23 and k141_26_27 and k141_3_8) or (k141_21_23 and k141_3_8 and k141_6_19) | -
Maltose transport via ABC system (periplasm) | ATP [cytosol] + H2O [cytosol] + Maltose [periplasm] => ADP [cytosol] + H+ [cytosol] + Maltose [cytosol] + Phosphate [cytosol] | several | 3.6.3.19 | (k141_21_23 and k141_25_16 and k141_26_27) or (k141_21_23 and k141_26_27 and k141_3_8) or (k141_21_23 and k141_3_8 and k141_6_19) | -
Maltose transport via PEP:Pyr PTS (periplasm) | Maltose [periplasm] + Phosphoenolpyruvate [cytosol] => Maltose 6'-phosphate [cytosol] + Pyruvate [cytosol] | several | - | k141_19_103 | -
D-mannose transport via PEP:Pyr PTS (periplasm) | D-Mannose [periplasm] + Phosphoenolpyruvate [cytosol] => D-Mannose 6-phosphate [cytosol] + Pyruvate [cytosol] | several | - | k141_19_103 | -
Methanol reversible transport via diffusion (periplasm) | Methanol [periplasm] <=> Methanol [cytosol] | several | - | none (spontaneous) | -
D-methionine transport via ABC system (periplasm) | ATP [cytosol] + H2O [cytosol] + D-Methionine [periplasm] => ADP [cytosol] + H+ [cytosol] + D-Methionine [cytosol] + Phosphate [cytosol] | several | - | (k141_29_37 and k141_9_24) or (k141_29_37 and k141_9_22 and k141_9_24) | -
L-methionine transport via ABC system (periplasm) | ATP [cytosol] + H2O [cytosol] + L-Methionine [periplasm] => ADP [cytosol] + H+ [cytosol] + L-Methionine [cytosol] + Phosphate [cytosol] | several | - | (k141_29_37 and k141_9_24) or (k141_22_4 and k141_29_128 and k141_29_32) or (k141_29_37 and k141_9_22 and k141_9_24) | -
S-methylmethionine permease (periplasm) | H+ [periplasm] + S-Methyl-L-methionine [periplasm] => H+ [cytosol] + S-Methyl-L-methionine [cytosol] | several | - | k141_23_58 | -
Manganese (Mn+2) transport in via proton symport (periplasm) | H+ [periplasm] + Manganese [periplasm] => H+ [cytosol] + Manganese [cytosol] | several | - | k141_25_4 or k141_29_496 | -
NMN permease (periplasm) | NMN [periplasm] => NMN [cytosol] | several | - | k141_29_413 | -
Nitrate transport via ABC system (periplasm) | ATP [cytosol] + H2O [cytosol] + Nitrate [periplasm] => ADP [cytosol] + H+ [cytosol] + Nitrate [cytosol] + Phosphate [cytosol] | several | 3.6.3.26 | k141_29_260 or k141_29_537 or (k141_19_151 and k141_29_260) | -

Subsystem: Transport, Inner Membrane